One subsystem of Lactobacillus acidophilus strain L-55 (Tjmoutinho/Lactobacillus), a genome-scale metabolic model of Lactobacillus acidophilus: 8 reactions and 9 genes.
The model file names no subsystems; reactions are grouped by the subsystem or pathway that their identifiers have in BiGG, VMH, KEGG or MetaCyc, so a group may be only a fragment of its pathway.

1. (R)-Lactate:ferricytochrome-c 2-oxidoreductase, EC 1.1.2.4
   2 Cytochrome c3+ + D-Lactate <=> Pyruvate + 2 H+ + 2 Cytochrome c2+  (cytosol)
   Genes: 1579__SBML_DOT8SBML_DOT__peg_._1910

2. Pyruvate:oxygen 2-oxidoreductase (phosphorylating), EC 1.2.3.3
   O2 + Phosphate + Pyruvate + H+ => CO2 + H2O2 + Acetylphosphate  (cytosol)
   Genes: 1579__SBML_DOT8SBML_DOT__peg_._1849

3. (R)-Lactate:NAD+ oxidoreductase, EC 1.1.1.28
   NAD + D-Lactate <=> NADH + Pyruvate + H+  (cytosol)
   Genes: 1579__SBML_DOT8SBML_DOT__peg_._1910 or 1579__SBML_DOT8SBML_DOT__peg_._1910

4. (S)-Lactate:ferricytochrome-c 2-oxidoreductase, EC 1.1.2.3
   2 Cytochrome c3+ + L-Lactate <=> Pyruvate + 2 H+ + 2 Cytochrome c2+  (cytosol)
   Genes: 1579__SBML_DOT8SBML_DOT__peg_._1043 or 1579__SBML_DOT8SBML_DOT__peg_._434 or 1579__SBML_DOT8SBML_DOT__peg_._969

5. phosphate:oxaloacetate carboxy-lyase (adding phosphate;phosphoenolpyruvate-forming), EC 4.1.1.31
   Phosphate + Oxaloacetate + H+ <=> H2O + CO2 + Phosphoenolpyruvate  (cytosol)
   Genes: 1579__SBML_DOT8SBML_DOT__peg_._663

6. oxaloacetate carboxy-lyase (pyruvate-forming), EC 1.1.1.38, 1.1.1.40, 4.1.1.112
   Oxaloacetate + H+ => CO2 + Pyruvate  (cytosol)
   Genes: 1579__SBML_DOT8SBML_DOT__peg_._739

7. (S)-malate:NAD+ oxidoreductase (decarboxylating), EC 1.1.1.38, 1.1.1.39
   NAD + L-Malate => NADH + CO2 + Pyruvate  (cytosol)
   Genes: 1579__SBML_DOT8SBML_DOT__peg_._648

8. (S)-lactate acetaldehyde-lyase (formate-forming), EC 4.1.2.36
   L-Lactate <=> Formate + Acetaldehyde  (cytosol)
   Genes: 1579__SBML_DOT8SBML_DOT__peg_._1765

Subsystem: Pyruvate metabolism